Biosynthesis of amino acids - Comamonas antarctica
KEGG pathway aant01230
Organism: Comamonas antarctica (Prokaryotes > Bacteria > Betaproteobacteria > Comamonas)
The steps and any description are KEGG's general ones. This genome's genes are matched to them by orthology.
Class: Pathway map

This map presents a modular architecture of the biosynthesis pathways of twenty amino acids, which may be viewed as consisting of the core part and its extensions. The core part is the KEGG module for conversion of three-carbon compounds from glyceraldehyde-3P to pyruvate, together with the pathways around serine and glycine. This KEGG module is the most conserved one in the KEGG MODULE database and is found in almost all the completely sequenced genomes. The extensions are the pathways containing the reaction modules RM001, RM033, RM032, and RM002 for biosynthesis of branched-chain amino acids (left) and basic amino acids (bottom), and the pathways for biosynthesis of histidine and aromatic amino acids (top right). It is interesting to note that the so-called essential amino acids that cannot be synthesized in human and other organisms generally appear in these extensions. Furthermore, the bottom extension of basic amino acids appears to be most divergent containing multiple pathways for lysine biosynthesis and multiple gene sets for arginine biosynthesis.

Valine/isoleucine biosynthesis, pyruvate => valine / 2-oxobutanoate => isoleucine (module M00019, complete in this genome):
Step 1: Pyruvate => (S)-2-Acetolactate. (S)-2-Acetolactate + CO2 <=> 2 Pyruvate (R00226, EC 2.2.1.6). Catalysed by acetolactate synthase I/II/III large subunit: HUK68_12750, HUK68_13310, ilvB (HUK68_21210), HUK68_21810; acetolactate synthase I/III small subunit: ilvN (HUK68_12745).
Step 2: (S)-2-Acetolactate <=> 3-Hydroxy-3-methyl-2-oxobutanoic acid (R05071, EC 1.1.1.86). Catalysed by ketol-acid reductoisomerase: ilvC (HUK68_12740).
Step 3: 3-Hydroxy-3-methyl-2-oxobutanoic acid => (R)-2,3-Dihydroxy-3-methylbutanoate. (R)-2,3-Dihydroxy-3-methylbutanoate + NADP+ <=> 3-Hydroxy-3-methyl-2-oxobutanoic acid + NADPH + H+ (R04440, EC 1.1.1.86). Catalysed by ketol-acid reductoisomerase: ilvC.
Alternative to steps 2-3: (S)-2-Acetolactate => (R)-2,3-Dihydroxy-3-methylbutanoate. (R)-2,3-Dihydroxy-3-methylbutanoate + NADP+ <=> (S)-2-Acetolactate + NADPH + H+ (R04439, EC 1.1.1.86). Catalysed by ketol-acid reductoisomerase: ilvC.
Step 4: (R)-2,3-Dihydroxy-3-methylbutanoate => 3-Methyl-2-oxobutanoic acid. (R)-2,3-Dihydroxy-3-methylbutanoate <=> 3-Methyl-2-oxobutanoic acid + H2O (R04441, EC 4.2.1.9). Catalysed by dihydroxy-acid dehydratase: HUK68_06020, ilvD (HUK68_12335).
Step 5: 3-Methyl-2-oxobutanoic acid <=> L-Valine. L-Valine + 2-Oxoglutarate <=> 3-Methyl-2-oxobutanoic acid + L-Glutamate (R01214, EC 2.6.1.42). Catalysed by branched-chain amino acid aminotransferase: HUK68_18340.
Step 6: New starting compound: 2-Oxobutanoate => (S)-2-Aceto-2-hydroxybutanoate. Pyruvate + 2-Oxobutanoate <=> (S)-2-Aceto-2-hydroxybutanoate + CO2 (R08648, EC 2.2.1.6). Catalysed by acetolactate synthase I/II/III large subunit: HUK68_12750, HUK68_13310, ilvB, HUK68_21810; acetolactate synthase I/III small subunit: ilvN.
Step 7: (S)-2-Aceto-2-hydroxybutanoate <=> (R)-3-Hydroxy-3-methyl-2-oxopentanoate (R05069, EC 1.1.1.86). Catalysed by ketol-acid reductoisomerase: ilvC.
Step 8: (R)-3-Hydroxy-3-methyl-2-oxopentanoate => (R)-2,3-Dihydroxy-3-methylpentanoate. (R)-2,3-Dihydroxy-3-methylpentanoate + NADP+ <=> (R)-3-Hydroxy-3-methyl-2-oxopentanoate + NADPH + H+ (R05068, EC 1.1.1.86). Catalysed by ketol-acid reductoisomerase: ilvC.
Step 9: (R)-2,3-Dihydroxy-3-methylpentanoate => (S)-3-Methyl-2-oxopentanoic acid. (R)-2,3-Dihydroxy-3-methylpentanoate <=> (S)-3-Methyl-2-oxopentanoic acid + H2O (R05070, EC 4.2.1.9). Catalysed by dihydroxy-acid dehydratase: HUK68_06020, ilvD.
Step 10: (S)-3-Methyl-2-oxopentanoic acid <=> L-Isoleucine. L-Isoleucine + 2-Oxoglutarate <=> (S)-3-Methyl-2-oxopentanoic acid + L-Glutamate (R02199, EC 2.6.1.42). Catalysed by branched-chain amino acid aminotransferase: HUK68_18340.

Lysine biosynthesis, succinyl-DAP pathway, aspartate => lysine (module M00016, complete in this genome):
Step 1: L-Aspartate => 4-Phospho-L-aspartate. ATP + L-Aspartate <=> ADP + 4-Phospho-L-aspartate (R00480, EC 2.7.2.4). Catalysed by aspartate kinase: HUK68_06345.
Step 2: 4-Phospho-L-aspartate => L-Aspartate 4-semialdehyde. L-Aspartate 4-semialdehyde + Orthophosphate + NADP+ <=> 4-Phospho-L-aspartate + NADPH + H+ (R02291, EC 1.2.1.11). Catalysed by aspartate-semialdehyde dehydrogenase: asd (HUK68_14550).
Step 3: L-Aspartate 4-semialdehyde => (2S,4S)-4-Hydroxy-2,3,4,5-tetrahydrodipicolinate. L-Aspartate 4-semialdehyde + Pyruvate <=> (2S,4S)-4-Hydroxy-2,3,4,5-tetrahydrodipicolinate + H2O (R10147, EC 4.3.3.7). Catalysed by 4-hydroxy-tetrahydrodipicolinate synthase: HUK68_04105, HUK68_13935, HUK68_20185.
Step 4: (2S,4S)-4-Hydroxy-2,3,4,5-tetrahydrodipicolinate => 2,3,4,5-Tetrahydrodipicolinate. 2,3,4,5-Tetrahydrodipicolinate + NAD+ + H2O <=> (2S,4S)-4-Hydroxy-2,3,4,5-tetrahydrodipicolinate + NADH + H+ (R04198, EC 1.17.1.8). Catalysed by 4-hydroxy-tetrahydrodipicolinate reductase: dapB (HUK68_00835). Alternatively: 2,3,4,5-Tetrahydrodipicolinate + NADP+ + H2O <=> (2S,4S)-4-Hydroxy-2,3,4,5-tetrahydrodipicolinate + NADPH + H+ (R04199, EC 1.17.1.8). Catalysed by 4-hydroxy-tetrahydrodipicolinate reductase: dapB.
Step 5: 2,3,4,5-Tetrahydrodipicolinate => N-Succinyl-2-L-amino-6-oxoheptanedioate. Succinyl-CoA + 2,3,4,5-Tetrahydrodipicolinate + H2O <=> CoA + N-Succinyl-2-L-amino-6-oxoheptanedioate (R04365, EC 2.3.1.117). Catalysed by 2,3,4,5-tetrahydropyridine-2,6-dicarboxylate N-succinyltransferase: dapD (HUK68_09520).
Step 6: N-Succinyl-2-L-amino-6-oxoheptanedioate => N-Succinyl-LL-2,6-diaminoheptanedioate. N-Succinyl-LL-2,6-diaminoheptanedioate + 2-Oxoglutarate <=> N-Succinyl-2-L-amino-6-oxoheptanedioate + L-Glutamate (R04475, EC 2.6.1.17). Catalysed by acetylornithine/N-succinyldiaminopimelate aminotransferase: HUK68_05125; N-succinyldiaminopimelate aminotransferase: HUK68_09515.
Step 7: N-Succinyl-LL-2,6-diaminoheptanedioate => LL-2,6-Diaminoheptanedioate. N-Succinyl-LL-2,6-diaminoheptanedioate + H2O <=> Succinate + LL-2,6-Diaminoheptanedioate (R02734, EC 3.5.1.18). Catalysed by succinyl-diaminopimelate desuccinylase: dapE (HUK68_09530).
Step 8: LL-2,6-Diaminoheptanedioate <=> meso-2,6-Diaminoheptanedioate (R02735, EC 5.1.1.7). Catalysed by diaminopimelate epimerase: dapF (HUK68_02220).
Step 9: meso-2,6-Diaminoheptanedioate => L-Lysine. meso-2,6-Diaminoheptanedioate <=> L-Lysine + CO2 (R00451, EC 4.1.1.20). Catalysed by diaminopimelate decarboxylase: lysA (HUK68_03750).

Shikimate pathway, phosphoenolpyruvate + erythrose-4P => chorismate (module M00022, complete in this genome):
Step 1: Phosphoenolpyruvate + D-Erythrose 4-phosphate => 2-Dehydro-3-deoxy-D-arabino-heptonate 7-phosphate. Phosphoenolpyruvate + D-Erythrose 4-phosphate + H2O <=> 2-Dehydro-3-deoxy-D-arabino-heptonate 7-phosphate + Orthophosphate (R01826, EC 2.5.1.54). Catalysed by 3-deoxy-7-phosphoheptulonate synthase: HUK68_02400.
Step 2: 2-Dehydro-3-deoxy-D-arabino-heptonate 7-phosphate => 3-Dehydroquinate. 2-Dehydro-3-deoxy-D-arabino-heptonate 7-phosphate <=> 3-Dehydroquinate + Orthophosphate (R03083, EC 4.2.3.4). Catalysed by 3-dehydroquinate synthase: aroB (HUK68_16015).
Step 3: 3-Dehydroquinate => 3-Dehydroshikimate. 3-Dehydroquinate <=> 3-Dehydroshikimate + H2O (R03084, EC 4.2.1.10). Catalysed by 3-dehydroquinate dehydratase II: aroQ (HUK68_06280), HUK68_11840.
Step 4: 3-Dehydroshikimate => Shikimate. Shikimate + NADP+ <=> 3-Dehydroshikimate + NADPH + H+ (R02413, EC 1.1.1.25). Catalysed by shikimate dehydrogenase: aroE (HUK68_02370).
Step 5: Shikimate => Shikimate 3-phosphate. ATP + Shikimate <=> ADP + Shikimate 3-phosphate (R02412, EC 2.7.1.71). Catalysed by shikimate kinase: HUK68_16020.
Step 6: Shikimate 3-phosphate => 5-O-(1-Carboxyvinyl)-3-phosphoshikimate. Phosphoenolpyruvate + Shikimate 3-phosphate <=> Orthophosphate + 5-O-(1-Carboxyvinyl)-3-phosphoshikimate (R03460, EC 2.5.1.19). Catalysed by 3-phosphoshikimate 1-carboxyvinyltransferase: HUK68_07665.
Step 7: 5-O-(1-Carboxyvinyl)-3-phosphoshikimate => Chorismate. 5-O-(1-Carboxyvinyl)-3-phosphoshikimate <=> Chorismate + Orthophosphate (R01714, EC 4.2.3.5). Catalysed by chorismate synthase: aroC (HUK68_13215).

Histidine biosynthesis, PRPP => histidine (module M00026, complete in this genome):
Step 1: 5-Phospho-alpha-D-ribose 1-diphosphate => 1-(5-Phospho-D-ribosyl)-ATP. 1-(5-Phospho-D-ribosyl)-ATP + Diphosphate <=> ATP + 5-Phospho-alpha-D-ribose 1-diphosphate (R01071, EC 2.4.2.17). Catalysed by ATP phosphoribosyltransferase: HUK68_15910; ATP phosphoribosyltransferase regulatory subunit: HUK68_13610.
Step 2: 1-(5-Phospho-D-ribosyl)-ATP => Phosphoribosyl-AMP. 1-(5-Phospho-D-ribosyl)-ATP + H2O <=> Phosphoribosyl-AMP + Diphosphate (R04035, EC 3.6.1.31). Catalysed by phosphoribosyl-ATP pyrophosphohydrolase: HUK68_15850.
Step 3: Phosphoribosyl-AMP => 5-(5-Phospho-D-ribosylaminoformimino)-1-(5-phosphoribosyl)-imidazole-4-carboxamide. Phosphoribosyl-AMP + H2O <=> 5-(5-Phospho-D-ribosylaminoformimino)-1-(5-phosphoribosyl)-imidazole-4-carboxamide (R04037, EC 3.5.4.19). Catalysed by phosphoribosyl-AMP cyclohydrolase: hisI (HUK68_15855).
Step 4: 5-(5-Phospho-D-ribosylaminoformimino)-1-(5-phosphoribosyl)-imidazole-4-carboxamide <=> N-(5'-Phospho-D-1'-ribulosylformimino)-5-amino-1-(5''-phospho-D-ribosyl)-4-imidazolecarboxamide (R04640, EC 5.3.1.16). Catalysed by phosphoribosylformimino-5-aminoimidazole carboxamide ribotide isomerase: hisA (HUK68_15875).
Step 5: N-(5'-Phospho-D-1'-ribulosylformimino)-5-amino-1-(5''-phospho-D-ribosyl)-4-imidazolecarboxamide => D-erythro-1-(Imidazol-4-yl)glycerol 3-phosphate. N-(5'-Phospho-D-1'-ribulosylformimino)-5-amino-1-(5''-phospho-D-ribosyl)-4-imidazolecarboxamide + L-Glutamine <=> D-erythro-1-(Imidazol-4-yl)glycerol 3-phosphate + 1-(5'-Phosphoribosyl)-5-amino-4-imidazolecarboxamide + L-Glutamate (R04558, EC 4.3.2.10). Catalysed by imidazole glycerol-phosphate synthase subunit HisF: hisF (HUK68_15860); imidazole glycerol-phosphate synthase subunit HisH: hisH (HUK68_15880).
Step 6: D-erythro-1-(Imidazol-4-yl)glycerol 3-phosphate => 3-(Imidazol-4-yl)-2-oxopropyl phosphate. D-erythro-1-(Imidazol-4-yl)glycerol 3-phosphate <=> 3-(Imidazol-4-yl)-2-oxopropyl phosphate + H2O (R03457, EC 4.2.1.19). Catalysed by imidazoleglycerol-phosphate dehydratase: hisB (HUK68_15885).
Step 7: 3-(Imidazol-4-yl)-2-oxopropyl phosphate => L-Histidinol phosphate. L-Histidinol phosphate + 2-Oxoglutarate <=> 3-(Imidazol-4-yl)-2-oxopropyl phosphate + L-Glutamate (R03243, EC 2.6.1.9). Catalysed by histidinol-phosphate aminotransferase: HUK68_12170, HUK68_15890.
Step 8: L-Histidinol phosphate => L-Histidinol. Reaction R03013. No gene is listed for this step.
Step 9: L-Histidinol => L-Histidinal. L-Histidinol + NAD+ <=> L-Histidinal + NADH + H+ (R03012, EC 1.1.1.23). Catalysed by histidinol dehydrogenase: hisD (HUK68_15905).
Step 10: L-Histidinal => L-Histidine. L-Histidinal + H2O + NAD+ <=> L-Histidine + NADH + H+ (R01163, EC 1.1.1.23). Catalysed by histidinol dehydrogenase: hisD.

Tryptophan biosynthesis, chorismate => tryptophan (module M00023, complete in this genome):
Step 1: Chorismate => Anthranilate. Chorismate + Ammonia <=> Anthranilate + Pyruvate + H2O (R00985, EC 4.1.3.27). Catalysed by anthranilate synthase component I: HUK68_01085; anthranilate synthase component II: HUK68_01095. Alternatively: Chorismate + L-Glutamine <=> Anthranilate + Pyruvate + L-Glutamate (R00986, EC 4.1.3.27). Catalysed by anthranilate synthase component I: HUK68_01085; anthranilate synthase component II: HUK68_01095.
Step 2: Anthranilate => N-(5-Phospho-D-ribosyl)anthranilate. N-(5-Phospho-D-ribosyl)anthranilate + Diphosphate <=> Anthranilate + 5-Phospho-alpha-D-ribose 1-diphosphate (R01073, EC 2.4.2.18). Catalysed by anthranilate phosphoribosyltransferase: trpD (HUK68_01100).
Step 3: N-(5-Phospho-D-ribosyl)anthranilate <=> 1-(2-Carboxyphenylamino)-1-deoxy-D-ribulose 5-phosphate (R03509, EC 5.3.1.24). Catalysed by phosphoribosylanthranilate isomerase: HUK68_14565.
Step 4: 1-(2-Carboxyphenylamino)-1-deoxy-D-ribulose 5-phosphate => Indoleglycerol phosphate. 1-(2-Carboxyphenylamino)-1-deoxy-D-ribulose 5-phosphate <=> Indoleglycerol phosphate + CO2 + H2O (R03508, EC 4.1.1.48). Catalysed by indole-3-glycerol phosphate synthase: trpC (HUK68_01105).
Step 5: Indoleglycerol phosphate => L-Tryptophan. L-Serine + Indoleglycerol phosphate <=> L-Tryptophan + D-Glyceraldehyde 3-phosphate + H2O (R02722, EC 4.2.1.20). Catalysed by tryptophan synthase alpha chain: HUK68_14575; tryptophan synthase beta chain: trpB (HUK68_14570).

Glycolysis, core module involving three-carbon compounds (module M00002, complete in this genome):
Step 1: Glycerone phosphate <=> D-Glyceraldehyde 3-phosphate. D-Glyceraldehyde 3-phosphate <=> Glycerone phosphate (R01015, EC 5.3.1.1). Catalysed by triosephosphate isomerase (TIM): HUK68_14290.
Step 2: D-Glyceraldehyde 3-phosphate <=> 3-Phospho-D-glyceroyl phosphate. D-Glyceraldehyde 3-phosphate + Orthophosphate + NAD+ <=> 3-Phospho-D-glyceroyl phosphate + NADH + H+ (R01061, EC 1.2.1.12). Catalysed by glyceraldehyde 3-phosphate dehydrogenase (phosphorylating): gap (HUK68_00700).
Step 3: 3-Phospho-D-glyceroyl phosphate <=> 3-Phospho-D-glycerate. ATP + 3-Phospho-D-glycerate <=> ADP + 3-Phospho-D-glyceroyl phosphate (R01512, EC 2.7.2.3). Catalysed by phosphoglycerate kinase: HUK68_00315.
Step 4: 3-Phospho-D-glycerate <=> 2-Phospho-D-glycerate. 2-Phospho-D-glycerate <=> 3-Phospho-D-glycerate (R01518, EC 5.4.2.11). Catalysed by 2,3-bisphosphoglycerate-dependent phosphoglycerate mutase: gpmA (HUK68_03725); 2,3-bisphosphoglycerate-dependent phosphoglycerate mutase: HUK68_01730.
Step 5: 2-Phospho-D-glycerate <=> Phosphoenolpyruvate. 2-Phospho-D-glycerate <=> Phosphoenolpyruvate + H2O (R00658, EC 4.2.1.11). Catalysed by enolase 1/2/3: eno (HUK68_14030).
Step 6: Phosphoenolpyruvate => Pyruvate. ATP + Pyruvate <=> ADP + Phosphoenolpyruvate (R00200, EC 2.7.1.40). Catalysed by pyruvate kinase: pyk (HUK68_00725).

Threonine biosynthesis, aspartate => homoserine => threonine (module M00018, complete in this genome):
Step 1: L-Aspartate => 4-Phospho-L-aspartate. Reaction R00480 (HUK68_06345), as in step 1 of module M00016.
Step 2: 4-Phospho-L-aspartate => L-Aspartate 4-semialdehyde. Reaction R02291 (asd), as in step 2 of module M00016.
Step 3: L-Aspartate 4-semialdehyde => L-Homoserine. L-Homoserine + NAD+ <=> L-Aspartate 4-semialdehyde + NADH + H+ (R01773, EC 1.1.1.3). Catalysed by homoserine dehydrogenase: HUK68_14440. Alternatively: L-Homoserine + NADP+ <=> L-Aspartate 4-semialdehyde + NADPH + H+ (R01775, EC 1.1.1.3). Catalysed by homoserine dehydrogenase: HUK68_14440.
Step 4: L-Homoserine => O-Phospho-L-homoserine. ATP + L-Homoserine <=> ADP + O-Phospho-L-homoserine (R01771, EC 2.7.1.39). Catalysed by homoserine kinase type II: HUK68_14880.
Step 5: O-Phospho-L-homoserine => L-Threonine. O-Phospho-L-homoserine + H2O <=> L-Threonine + Orthophosphate (R01466, EC 4.2.3.1). Catalysed by threonine synthase: HUK68_14435.

Ornithine biosynthesis, glutamate => ornithine (module M00028, complete in this genome):
Step 1: L-Glutamate => N-Acetyl-L-glutamate. Acetyl-CoA + L-Glutamate <=> CoA + N-Acetyl-L-glutamate (R00259, EC 2.3.1.1). Catalysed by glutamate N-acetyltransferase / amino-acid N-acetyltransferase: argJ (HUK68_15755); amino-acid N-acetyltransferase: argA (HUK68_11065); N-acetylglutamate synthase: HUK68_19735.
Step 2: N-Acetyl-L-glutamate => N-Acetyl-L-glutamate 5-phosphate. ATP + N-Acetyl-L-glutamate <=> ADP + N-Acetyl-L-glutamate 5-phosphate (R02649, EC 2.7.2.8). Catalysed by acetylglutamate kinase: argB (HUK68_02035).
Step 3: N-Acetyl-L-glutamate 5-phosphate => N-Acetyl-L-glutamate 5-semialdehyde. N-Acetyl-L-glutamate 5-semialdehyde + Orthophosphate + NADP+ <=> N-Acetyl-L-glutamate 5-phosphate + NADPH + H+ (R03443, EC 1.2.1.38). Catalysed by N-acetyl-gamma-glutamyl-phosphate reductase: argC (HUK68_00525).
Step 4: N-Acetyl-L-glutamate 5-semialdehyde => N-Acetylornithine. N-Acetylornithine + 2-Oxoglutarate <=> N-Acetyl-L-glutamate 5-semialdehyde + L-Glutamate (R02283, EC 2.6.1.11). Catalysed by acetylornithine/N-succinyldiaminopimelate aminotransferase: HUK68_05125.
Step 5: N-Acetylornithine => L-Ornithine. N-Acetylornithine + L-Glutamate <=> L-Ornithine + N-Acetyl-L-glutamate (R02282, EC 2.3.1.35). Catalysed by glutamate N-acetyltransferase / amino-acid N-acetyltransferase: argJ.

Pentose phosphate pathway, non-oxidative phase, fructose-6P => ribose-5P (module M00007, complete in this genome):
Step 1: D-Fructose 6-phosphate + D-Glyceraldehyde 3-phosphate <=> D-Erythrose 4-phosphate + D-Xylulose 5-phosphate (R01067, EC 2.2.1.1). Catalysed by transketolase: tkt (HUK68_00705).
Step 2: D-Erythrose 4-phosphate + D-Fructose 6-phosphate <=> Sedoheptulose 7-phosphate + D-Glyceraldehyde 3-phosphate. Sedoheptulose 7-phosphate + D-Glyceraldehyde 3-phosphate <=> D-Erythrose 4-phosphate + D-Fructose 6-phosphate (R08575, EC 2.2.1.2). Catalysed by transaldolase: tal (HUK68_16215).
Step 3: Sedoheptulose 7-phosphate + D-Glyceraldehyde 3-phosphate <=> D-Ribose 5-phosphate + D-Xylulose 5-phosphate (R01641, EC 2.2.1.1). Catalysed by transketolase: tkt.
Step 4: D-Xylulose 5-phosphate <=> D-Ribulose 5-phosphate. D-Ribulose 5-phosphate <=> D-Xylulose 5-phosphate (R01529, EC 5.1.3.1). Catalysed by ribulose-phosphate 3-epimerase: rpe (HUK68_01075).
Step 5: D-Ribulose 5-phosphate <=> D-Ribose 5-phosphate. D-Ribose 5-phosphate <=> D-Ribulose 5-phosphate (R01056, EC 5.3.1.6). Catalysed by ribose 5-phosphate isomerase A: rpiA (HUK68_09095).

Serine biosynthesis, glycerate-3P => serine (module M00020, complete in this genome):
Step 1: 3-Phospho-D-glycerate <=> 3-Phosphonooxypyruvate. 3-Phospho-D-glycerate + NAD+ <=> 3-Phosphonooxypyruvate + NADH + H+ (R01513, EC 1.1.1.95). Catalysed by D-3-phosphoglycerate dehydrogenase / 2-oxoglutarate reductase: HUK68_08010, HUK68_09780, serA (HUK68_15380), HUK68_18425, HUK68_22520.
Step 2: 3-Phosphonooxypyruvate <=> O-Phospho-L-serine. O-Phospho-L-serine + 2-Oxoglutarate <=> 3-Phosphonooxypyruvate + L-Glutamate (R04173, EC 2.6.1.52). Catalysed by phosphoserine aminotransferase: serC (HUK68_07680).
Step 3: O-Phospho-L-serine => L-Serine. O-Phospho-L-serine + H2O <=> L-Serine + Orthophosphate (R00582, EC 3.1.3.3). Catalysed by phosphoserine phosphatase: serB (HUK68_12050).

Phenylalanine biosynthesis, chorismate => phenylpyruvate => phenylalanine (module M00024, complete in this genome):
Step 1: Chorismate <=> Prephenate (R01715, EC 5.4.99.5). Catalysed by chorismate mutase / prephenate dehydratase: pheA (HUK68_07675).
Step 2: Prephenate => Phenylpyruvate. Prephenate <=> Phenylpyruvate + H2O + CO2 (R01373, EC 4.2.1.51). Catalysed by chorismate mutase / prephenate dehydratase: pheA.
Step 3: Phenylpyruvate => L-Phenylalanine. L-Phenylalanine + 2-Oxoglutarate <=> Phenylpyruvate + L-Glutamate (R00694, EC 2.6.1.57, 2.6.1.9). Catalysed by histidinol-phosphate aminotransferase: HUK68_12170, HUK68_15890; aromatic-amino-acid transaminase: HUK68_08860.

Tyrosine biosynthesis, chorismate => HPP => tyrosine (module M00025, complete in this genome):
Step 1: Chorismate => Prephenate. Reaction R01715 (pheA), as in step 1 of module M00024.
Step 2: Prephenate => 3-(4-Hydroxyphenyl)pyruvate. Prephenate + NAD+ <=> 3-(4-Hydroxyphenyl)pyruvate + CO2 + NADH + H+ (R01728, EC 1.3.1.12). Catalysed by prephenate dehydrogenase: HUK68_07670.
Step 3: 3-(4-Hydroxyphenyl)pyruvate => L-Tyrosine. L-Tyrosine + 2-Oxoglutarate <=> 3-(4-Hydroxyphenyl)pyruvate + L-Glutamate (R00734, EC 2.6.1.57, 2.6.1.9). Catalysed by histidinol-phosphate aminotransferase: HUK68_12170, HUK68_15890; aromatic-amino-acid transaminase: HUK68_08860.

Citrate cycle, first carbon oxidation, oxaloacetate => 2-oxoglutarate (module M00010, complete in this genome):
Step 1: Oxaloacetate + Acetyl-CoA => Citrate. Citrate + CoA <=> Acetyl-CoA + H2O + Oxaloacetate (R00351, EC 2.3.3.1). Catalysed by citrate synthase: HUK68_05945, HUK68_19660, HUK68_21655.
Step 2: Citrate => Isocitrate. Citrate <=> cis-Aconitate + H2O (R01325, EC 4.2.1.3). Catalysed by aconitate hydratase: HUK68_06010, acnA (HUK68_21770); aconitate hydratase 2 / 2-methylisocitrate dehydratase: acnB (HUK68_06000). Then: Isocitrate <=> cis-Aconitate + H2O (R01900, EC 4.2.1.3). Catalysed by aconitate hydratase: HUK68_06010, acnA; aconitate hydratase 2 / 2-methylisocitrate dehydratase: acnB. Alternatively: Citrate <=> Isocitrate (R01324, EC 4.2.1.3). Catalysed by aconitate hydratase: HUK68_06010, acnA; aconitate hydratase 2 / 2-methylisocitrate dehydratase: acnB.
Step 3: Isocitrate => 2-Oxoglutarate. Isocitrate + NADP+ <=> Oxalosuccinate + NADPH + H+ (R01899, EC 1.1.1.42). Catalysed by isocitrate dehydrogenase: HUK68_08635, icd (HUK68_08645). Then: Oxalosuccinate <=> 2-Oxoglutarate + CO2 (R00268, EC 1.1.1.42). Catalysed by isocitrate dehydrogenase: HUK68_08635, icd. Alternatively: Isocitrate + NADP+ <=> 2-Oxoglutarate + CO2 + NADPH + H+ (R00267, EC 1.1.1.42). Catalysed by isocitrate dehydrogenase: HUK68_08635, icd.

Proline biosynthesis, glutamate => proline (module M00015, complete in this genome):
Step 1: L-Glutamate => L-Glutamyl 5-phosphate. ATP + L-Glutamate <=> ADP + L-Glutamyl 5-phosphate (R00239, EC 2.7.2.11). Catalysed by glutamate 5-kinase: HUK68_15655.
Step 2: L-Glutamyl 5-phosphate => L-Glutamate 5-semialdehyde. L-Glutamate 5-semialdehyde + Orthophosphate + NADP+ <=> L-Glutamyl 5-phosphate + NADPH + H+ (R03313, EC 1.2.1.41). Catalysed by glutamate-5-semialdehyde dehydrogenase: HUK68_00875.
Step 3: L-Glutamate 5-semialdehyde => (S)-1-Pyrroline-5-carboxylate. L-Glutamate 5-semialdehyde <=> (S)-1-Pyrroline-5-carboxylate + H2O (R03314). Non-enzymatic.
Step 4: (S)-1-Pyrroline-5-carboxylate => L-Proline. L-Proline + NADP+ <=> (S)-1-Pyrroline-5-carboxylate + NADPH + H+ (R01251, EC 1.5.1.2). Catalysed by pyrroline-5-carboxylate reductase: HUK68_01165, HUK68_21645.

Arginine biosynthesis, ornithine => arginine (module M00844, complete in this genome):
Step 1: Carbamoyl phosphate + L-Ornithine => L-Citrulline. Carbamoyl phosphate + L-Ornithine <=> Orthophosphate + L-Citrulline (R01398, EC 2.1.3.3). Catalysed by ornithine carbamoyltransferase: argF (HUK68_05120).
Step 2: L-Citrulline + L-Aspartate => N-(L-Arginino)succinate. ATP + L-Citrulline + L-Aspartate <=> AMP + Diphosphate + N-(L-Arginino)succinate (R01954, EC 6.3.4.5). Catalysed by argininosuccinate synthase: argG (HUK68_07430).
Step 3: N-(L-Arginino)succinate => L-Arginine + Fumarate. N-(L-Arginino)succinate <=> Fumarate + L-Arginine (R01086, EC 4.3.2.1). Catalysed by argininosuccinate lyase: argH (HUK68_14850), HUK68_18935, HUK68_18940.

Cysteine biosynthesis, serine => cysteine (module M00021, complete in this genome):
Step 1: L-Serine => O-Acetyl-L-serine. L-Serine + Acetyl-CoA <=> O-Acetyl-L-serine + CoA (R00586, EC 2.3.1.30). Catalysed by serine O-acetyltransferase: cysE (HUK68_05720), HUK68_07360.
Step 2: O-Acetyl-L-serine + Hydrogen sulfide => L-Cysteine. O-Acetyl-L-serine + Hydrogen sulfide <=> L-Cysteine + Acetate (R00897, EC 2.5.1.47). Catalysed by cysteine synthase: cysK (HUK68_02190).

Methionine biosynthesis, aspartate => homoserine => methionine (module M00017, partly present):
Step 1: L-Aspartate => 4-Phospho-L-aspartate. Reaction R00480 (HUK68_06345), as in step 1 of module M00016.
Step 2: 4-Phospho-L-aspartate => L-Aspartate 4-semialdehyde. Reaction R02291 (asd), as in step 2 of module M00016.
Step 3: L-Aspartate 4-semialdehyde => L-Homoserine. Reaction R01773 (HUK68_14440), as in step 3 of module M00018. Alternatively: Reaction R01775 (HUK68_14440), as in step 3 of module M00018.
Step 4: L-Homoserine => O-Succinyl-L-homoserine. Succinyl-CoA + L-Homoserine <=> CoA + O-Succinyl-L-homoserine (R01777, EC 2.3.1.46). Catalysed by homoserine O-acetyltransferase/O-succinyltransferase: HUK68_00115.
Step 5: O-Succinyl-L-homoserine => L-Cystathionine. Reaction R03260. No gene is listed for this step.
Step 6: From the product of step 3: L-Homoserine => O-Phospho-L-homoserine. Reaction R01771 (HUK68_14880), as in step 4 of module M00018.
Step 7: O-Phospho-L-homoserine => L-Cystathionine. Reaction R13363. No gene is listed for this step.
Step 8: L-Cystathionine => L-Homocysteine. L-Cystathionine + H2O <=> L-Homocysteine + Ammonia + Pyruvate (R01286, EC 4.4.1.13). Catalysed by cysteine-S-conjugate beta-lyase: HUK68_09645, metC (HUK68_17700).
Step 9: L-Homocysteine => L-Methionine. 5-Methyltetrahydrofolate + L-Homocysteine <=> Tetrahydrofolate + L-Methionine (R00946, EC 2.1.1.13). Catalysed by 5-methyltetrahydrofolate--homocysteine methyltransferase: metH (HUK68_18675), HUK68_18745.

Isoleucine biosynthesis, pyruvate => 2-oxobutanoate (module M00535, partly present):
Step 1: Pyruvate => (R)-2-Methylmalate. Reaction R07399. No gene is listed for this step.
Step 2: (R)-2-Methylmalate => 2-Methylmaleate. (R)-2-Methylmalate <=> 2-Methylmaleate + H2O (R03896, EC 4.2.1.35). Catalysed by 3-isopropylmalate/(R)-2-methylmalate dehydratase large subunit: HUK68_03985, leuC (HUK68_07235), leuC (HUK68_14525), HUK68_20045; 3-isopropylmalate/(R)-2-methylmalate dehydratase small subunit: HUK68_03980, leuD (HUK68_07240), leuD (HUK68_14530).
Step 3: 2-Methylmaleate => D-erythro-3-Methylmalate. 2-Methylmaleate + H2O <=> D-erythro-3-Methylmalate (R03898, EC 4.2.1.35). Catalysed by 3-isopropylmalate/(R)-2-methylmalate dehydratase large subunit: HUK68_03985, leuC, HUK68_20045; 3-isopropylmalate/(R)-2-methylmalate dehydratase small subunit: HUK68_03980, leuD.
Step 4: D-erythro-3-Methylmalate => 2-Oxobutanoate. 2-Oxobutanoate + CO2 + NADH + H+ <=> D-erythro-3-Methylmalate + NAD+ (R00994, EC 1.1.1.85). Catalysed by 3-isopropylmalate dehydrogenase: leuB (HUK68_14535).

Formaldehyde assimilation, ribulose monophosphate pathway (module M00345, partly present):
Step 1: D-Ribulose 5-phosphate + Formaldehyde <=> D-arabino-Hex-3-ulose 6-phosphate. Reaction R05338. No gene is listed for this step.
Step 2: D-arabino-Hex-3-ulose 6-phosphate <=> D-Fructose 6-phosphate. Reaction R05339. No gene is listed for this step.
Step 3: D-Fructose 6-phosphate <=> D-Fructose 1,6-bisphosphate. ATP + D-Fructose 6-phosphate <=> ADP + D-Fructose 1,6-bisphosphate (R00756, EC 2.7.1.11). Catalysed by ATP-dependent phosphofructokinase / diphosphate-dependent phosphofructokinase: HUK68_04810.
Step 4: D-Fructose 1,6-bisphosphate <=> D-Glyceraldehyde 3-phosphate. D-Fructose 1,6-bisphosphate <=> Glycerone phosphate + D-Glyceraldehyde 3-phosphate (R01068, EC 4.1.2.13). Catalysed by fructose-bisphosphate aldolase, class II: HUK68_00730.

Further reactions:
L-Threonine => 2-Oxobutanoate. L-Threonine <=> 2-Oxobutanoate + Ammonia (R00996, EC 4.3.1.19). Catalysed by threonine dehydratase: ilvA (HUK68_16245), HUK68_18770.
L-Methionine => S-Adenosyl-L-methionine. Orthophosphate + Diphosphate + S-Adenosyl-L-methionine <=> ATP + L-Methionine + H2O (R00177, EC 2.5.1.6). Catalysed by S-adenosylmethionine synthetase: HUK68_16120.
S-Adenosyl-L-homocysteine => S-Ribosyl-L-homocysteine. S-Adenosyl-L-homocysteine + H2O <=> S-Ribosyl-L-homocysteine + Adenine (R00194, EC 3.2.2.9). Catalysed by adenosylhomocysteine nucleosidase: HUK68_00745.
L-Arginine => L-Ornithine + Urea. L-Arginine + H2O <=> L-Ornithine + Urea (R00551, EC 3.5.3.1). Catalysed by arginase: HUK68_20875.
Prephenate => L-Arogenate. Oxaloacetate + L-Arogenate <=> L-Aspartate + Prephenate (R01731, EC 2.6.1.57). Catalysed by aromatic-amino-acid transaminase: HUK68_08860.
L-Arogenate => L-Phenylalanine. L-Arogenate <=> L-Phenylalanine + H2O + CO2 (R00691, EC 4.2.1.51). Catalysed by chorismate mutase / prephenate dehydratase: pheA.
D-Ribose 5-phosphate => 5-Phospho-alpha-D-ribose 1-diphosphate. ATP + D-Ribose 5-phosphate <=> AMP + 5-Phospho-alpha-D-ribose 1-diphosphate (R01049, EC 2.7.6.1). Catalysed by ribose-phosphate pyrophosphokinase: HUK68_15445.
3-Methyl-2-oxobutanoic acid => alpha-Isopropylmalate. alpha-Isopropylmalate + CoA <=> Acetyl-CoA + 3-Methyl-2-oxobutanoic acid + H2O (R01213, EC 2.3.3.13). Catalysed by 2-isopropylmalate synthase: leuA (HUK68_12730).
alpha-Isopropylmalate => (2R,3S)-3-Isopropylmalate. (2R,3S)-3-Isopropylmalate <=> alpha-Isopropylmalate (R10170, EC 4.2.1.33). Catalysed by 3-isopropylmalate/(R)-2-methylmalate dehydratase large subunit: HUK68_03985, leuC, HUK68_20045; 3-isopropylmalate/(R)-2-methylmalate dehydratase small subunit: HUK68_03980, leuD.
(2R,3S)-3-Isopropylmalate => 4-Methyl-2-oxopentanoate. (2R,3S)-3-Isopropylmalate + NAD+ <=> 4-Methyl-2-oxopentanoate + CO2 + NADH + H+ (R10052, EC 1.1.1.85). Catalysed by 3-isopropylmalate dehydrogenase: leuB.
L-Aspartate => L-Alanine. L-Aspartate <=> L-Alanine + CO2 (R00397, EC 4.1.1.12). Catalysed by aspartate 4-decarboxylase: HUK68_19395.
L-Glutamate => L-Glutamine. ATP + L-Glutamate + Ammonia <=> ADP + Orthophosphate + L-Glutamine (R00253, EC 6.3.1.2). Catalysed by glutamine synthetase: glnA (HUK68_13570).
L-Glutamine => L-Glutamate. 2 L-Glutamate + NADP+ <=> L-Glutamine + 2-Oxoglutarate + NADPH + H+ (R00114, EC 1.4.1.13). Catalysed by glutamate synthase (NADPH) large chain: HUK68_15990; glutamate synthase (NADPH) small chain: HUK68_15985.
Glycine <=> L-Serine. 5,10-Methylenetetrahydrofolate + Glycine + H2O <=> Tetrahydrofolate + L-Serine (R00945, EC 2.1.2.1). Catalysed by glycine hydroxymethyltransferase: HUK68_13200.
L-Serine => Pyruvate. L-Serine <=> Pyruvate + Ammonia (R00220, EC 4.3.1.17, 4.3.1.19). Catalysed by L-serine dehydratase: HUK68_22790; threonine dehydratase: ilvA, HUK68_18770.
L-Ornithine => L-Proline. L-Ornithine <=> L-Proline + Ammonia (R00671, EC 4.3.1.12). Catalysed by ornithine cyclodeaminase: HUK68_20870.
2-Oxoglutarate <=> L-Glutamate. L-Alanine + 2-Oxoglutarate <=> Pyruvate + L-Glutamate (R00258, EC 2.6.1.2). Catalysed by alanine-synthesizing transaminase: HUK68_14445.
(S)-1-Pyrroline-5-carboxylate => L-Proline. L-Proline + NAD+ <=> (S)-1-Pyrroline-5-carboxylate + NADH + H+ (R01248, EC 1.5.1.2). Catalysed by pyrroline-5-carboxylate reductase: HUK68_01165, HUK68_21645.
O-Phospho-L-serine => L-Cysteine. O-Phospho-L-serine + Hydrogen sulfide <=> L-Cysteine + Orthophosphate (R07274, EC 2.5.1.47). Catalysed by cysteine synthase: cysK.
L-Phenylalanine => L-Tyrosine. Tetrahydrobiopterin + L-Phenylalanine + Oxygen <=> Dihydrobiopterin + L-Tyrosine + H2O (R01795, EC 1.14.16.1). Catalysed by phenylalanine-4-hydroxylase: HUK68_01870.
O-Acetyl-L-serine => S-Sulfo-L-cysteine. O-Acetyl-L-serine + Thiosulfate <=> S-Sulfo-L-cysteine + Acetate (R03132, EC 2.5.1.144). Catalysed by S-sulfo-L-cysteine synthase (O-acetyl-L-serine-dependent): cysM (HUK68_05475).
L-Histidinol => L-Histidine. L-Histidinol + 2 NAD+ + H2O <=> L-Histidine + 2 NADH + 2 H+ (R01158, EC 1.1.1.23). Catalysed by histidinol dehydrogenase: hisD.
L-Leucine <=> 4-Methyl-2-oxopentanoate. L-Leucine + 2-Oxoglutarate <=> 4-Methyl-2-oxopentanoate + L-Glutamate (R01090, EC 2.6.1.42). Catalysed by branched-chain amino acid aminotransferase: HUK68_18340.

Modules complete in this genome:
Valine/isoleucine biosynthesis, pyruvate => valine / 2-oxobutanoate => isoleucine (M00019)
Serine biosynthesis, glycerate-3P => serine (M00020)
Cysteine biosynthesis, serine => cysteine (M00021)
Shikimate pathway, phosphoenolpyruvate + erythrose-4P => chorismate (M00022)
Tryptophan biosynthesis, chorismate => tryptophan (M00023)
Phenylalanine biosynthesis, chorismate => phenylpyruvate => phenylalanine (M00024)
Tyrosine biosynthesis, chorismate => HPP => tyrosine (M00025)
Histidine biosynthesis, PRPP => histidine (M00026)
Ornithine biosynthesis, glutamate => ornithine (M00028)
Citrate cycle, first carbon oxidation, oxaloacetate => 2-oxoglutarate (M00010)
Glycolysis, core module involving three-carbon compounds (M00002)
PRPP biosynthesis, ribose-5P => PRPP (M00005)
Pentose phosphate pathway, non-oxidative phase, fructose-6P => ribose-5P (M00007)
Proline biosynthesis, glutamate => proline (M00015)
Lysine biosynthesis, succinyl-DAP pathway, aspartate => lysine (M00016)
Threonine biosynthesis, aspartate => homoserine => threonine (M00018)
Isoleucine biosynthesis, threonine => 2-oxobutanoate => isoleucine (M00570)
Leucine biosynthesis, 2-oxoisovalerate => 2-oxoisocaproate (M00432)
Arginine biosynthesis, ornithine => arginine (M00844)
